Aromatic Compounds Degradation, B Ketoadipate pathway in an organism or community that the file does not name
Subsystem of GCF_000349945.1 (allons42/eBiota), a genome-scale metabolic model of an organism or community that the file does not name. It holds 14 reactions and 8 genes.
The model file names no subsystems; reactions are grouped by the subsystem or pathway that their identifiers have in BiGG, VMH, KEGG or MetaCyc, so a group may be only a fragment of its pathway.

- ATP + CoA + Trans 4 Hydroxycinnamate -> AMP + Diphosphate + P coumaroyl CoA C30H38N7O18P3S1 in the cytosol. 4-Coumarate:Coa Ligase (AMP-Forming) (EC 6.2.1.12), encoded by WP_015435778.1.
- H2O + P coumaroyl CoA C30H38N7O18P3S1 -> Acetyl-CoA + 4-Hydroxybenzaldehyde in the cytosol. Enoyl CoA hydratasealdolase, no gene assigned.
- H+ + NADH + O2 + Benzoate -> NAD+ + Cis-1,2-Dihydroxycyclohexa-3,5-diene-1-carboxylate in the cytosol. Benzoate 1,2-dioxygenase (EC 1.14.12.10), encoded by WP_015435879.1 or WP_015451847.1.
- NAD+ + Cis-1,2-Dihydroxycyclohexa-3,5-diene-1-carboxylate -> CO2 + NADH + Catechol in the cytosol. 1,2-dihydrodihydroxybenzoate dehydrogenase (EC 1.3.1.25), no gene assigned.
- 3-Dehydroshikimate -> H2O + 3,4-Dihydroxybenzoate in the cytosol. Dehydroshikimate dehydratase (EC 4.2.1.118), encoded by WP_015452201.1.
- O2 + 3,4-Dihydroxybenzoate -> 2 H+ + Cis,cis-Butadiene-1,2,4-tricarboxylate in the cytosol. Protocatechuate 3 4 dioxygenase (EC 1.13.11.3), encoded by WP_015434422.1.
- H+ + Cis,cis-Butadiene-1,2,4-tricarboxylate -> 4-Carboxymuconolactone in the cytosol. MUCCY kt (EC 5.5.1.2), encoded by WP_015435542.1.
- H+ + 4-Carboxymuconolactone -> CO2 + 5-Oxo-4,5-dihydrofuran-2-acetate in the cytosol. 4CMLCL kt (EC 4.1.1.44), no gene assigned.
- H2O + 5-Oxo-4,5-dihydrofuran-2-acetate -> H+ + 3-Oxoadipate in the cytosol. 3-oxoadipate enol-lactone hydrolase (EC 3.1.1.24), encoded by WP_015437970.1.
- Succinyl-CoA + 3-Oxoadipate -> 3-Oxoadipyl-CoA + Succinate in the cytosol. 3-oxoadipate CoA-transferase (EC 2.8.3.6), no gene assigned.
- ATP + CoA + Ferulate -> AMP + Diphosphate + Feruloyl-CoA in the cytosol. Feruloyl coenzyme A synthetase  AMP forming (EC 6.2.1.34), encoded by WP_015435778.1.
- H2O + Feruloyl-CoA -> Acetyl-CoA + Vanillin in the cytosol. Enoyl coa hydratasealdolase (EC 4.1.2.41), no gene assigned.
- H2O + NAD+ + Vanillin -> 2 H+ + NADH + Vanillate in the cytosol. VanillinNAD oxidoreductase (EC 1.2.1.67), no gene assigned.
- H+ + NADH + O2 + Vanillate -> Formaldehyde + H2O + NAD+ + 3,4-Dihydroxybenzoate in the cytosol. Vanillateoxygen oxidoreductase  demethylating (EC 1.14.13.82), encoded by WP_015451971.1.

Genes: WP_015435778.1, WP_015435879.1, WP_015451847.1, WP_015452201.1, WP_015435542.1, WP_015437970.1, WP_015434422.1, WP_015451971.1